One subsystem of Generated by homology with MetaCyc database (JunGeng/Microbiota-D3), a genome-scale metabolic model of Streptococcus sp. C150: 8 reactions and 9 genes.

reaction | equation | compartment | EC | gene rule | PMID
glutamate racemase | L-glutamate <=> D-glutamate | system | 5.1.1.3 | WP_008535826.1 | -
UDP-N-acetylmuramoylalanine--D-glutamate ligase;UDP-N-acetylmuramoyl-L-alaninemdashD-glutamate ligase | ATP + UDP-N-acetyl-alpha-D-muramoyl-L-alanine + D-glutamate => ADP + H+ + phosphate + UDP-N-acetyl-alpha-D-muramoyl-L-alanyl-D-glutamate | system | 6.3.2.9 | WP_008534275.1 | -
UDP-N-acetylmuramoyl-L-alanyl-D-glutamate--L-lysine ligase;UDP-N-acetylmuramoyl-L-alanyl-D-glutamate--lysine ligase | ATP + L-lysine + UDP-N-acetyl-alpha-D-muramoyl-L-alanyl-D-glutamate => ADP + UDP-N-acetyl-alpha-D-muramoyl-L-alanyl-gamma-D-glutamyl-L-lysine + H+ + phosphate | system | 6.3.2.7 | WP_008535933.1 | -
UDP-N-acetylmuramoyl-tripeptide--D-alanyl-D-alanine ligase | ATP + UDP-N-acetyl-alpha-D-muramoyl-L-alanyl-gamma-D-glutamyl-L-lysine + D-alanyl-D-alanine => ADP + UDP-N-acetyl-alpha-D-muramoyl-L-alanyl-gamma-D-glutamyl-L-lysyl-D-alanyl-D-alanine + H+ + phosphate | system | 6.3.2.10 | WP_008535321.1 | -
D-alanine-D-alanine ligase;D-alaninemdashD-alanine ligase;D-alanine--D-alanine ligase;D-alanine:D-alanine ligase | ATP + 2 D-alanine => ADP + D-alanyl-D-alanine + H+ + phosphate | system | 6.3.2.4 | WP_008535335.1 | -
UDP-N-acetylglucosamine 1-carboxyvinyltransferase;UDP-N-acetylglucosamine enolpyruvyl transferase | phosphoenolpyruvate + UDP-N-acetyl-alpha-D-glucosamine => phosphate + UDP-N-acetyl-alpha-D-glucosamine-enolpyruvate | system | 2.5.1.7 | WP_008534485.1 or WP_008535303.1 | -
UDP-N-acetylenolpyruvylglucosamine reductase;UDP-N-acetylenolpyruvoylglucosamine reductase | NADPH + H+ + UDP-N-acetyl-alpha-D-glucosamine-enolpyruvate => NADP+ + UDP-N-acetyl-alpha-D-muramate | system | 1.3.1.98 | WP_008535264.1 | -
UDP-N-acetylmuramatemdashL-alanine ligase;UDP-N-acetylmuramate--L-alanine ligase;UDP-N-acetylmuramoyl--L-alanine ligase | ATP + L-alanine + UDP-N-acetyl-alpha-D-muramate => ADP + UDP-N-acetyl-alpha-D-muramoyl-L-alanine + H+ + phosphate | system | 6.3.2.8 | WP_008535804.1 | -

Genes: WP_008535826.1, WP_008535335.1, WP_008535933.1, WP_008535321.1, WP_008535264.1, WP_008534485.1, WP_008535303.1, WP_008534275.1, WP_008535804.1

Subsystem: UDP-N-acetylmuramoyl-pentapeptide biosynthesis II (lysine-containing)